Vitamin B12 metabolism in Lactobacillus casei 21 1
Subsystem of AGORA2 Lactobacillus casei 21 1, a genome-scale metabolic model of Lactobacillus casei 21 1, version 2.01. It holds 13 reactions and 4 genes.
Reactions are grouped by the subsystem they have in other AGORA2 strains.

reaction | equation | compartment | EC | gene rule | PMID
CBIAT: Cobinamide adenyltransferase | ATP + Cobinamide + proton <=> Adenosyl cobinamide + triphosphate(5-) | cytoplasm | 2.5.1.17 | - | -
ADCOBASr: adenosylcobinamide amidohydrolase | adenosyl-cobyric acid + 1-Aminopropan-2-ol <=> Adenosyl cobinamide + Water | cytoplasm | 3.5.1.90 | WP_003563452.1 | -
ADOCBIK: Adenosyl cobinamide kinase | Adenosyl cobinamide + ATP => Adenosyl cobinamide phosphate + ADP + proton | cytoplasm | 2.7.1.156 | - | -
ACBIPGT: Adenosyl cobinamide phosphate guanyltransferase | Adenosyl cobinamide phosphate + GTP + proton => Adenosine-GDP-cobinamide + Diphosphate | cytoplasm | 2.7.1.156 | - | -
ADOCBLS: Adenosylcobalamin 5-phosphate synthase | Adenosine-GDP-cobinamide + N1-(alpha-D-ribosyl)-5,6-dimethylbenzimidazole => Adenosylcobalamin + GMP + proton | cytoplasm | 3.1.3.73 | - | -
CPPPGO2: Oxygen Independent coproporphyrinogen-III oxidase | 2 S-Adenosyl-L-methionine + Coproporphyrinogen III => 2 Carbon dioxide + 2 5-Deoxyadenosine + 2 L-methionine + Protoporphyrinogen IX | cytoplasm | 1.3.99.22 | LCA211_RS07590 | -
PPPGO3: protoporphyrinogen oxidase (anaerobic) | 3 Fumarate + Protoporphyrinogen IX => Protoporphyrin + 3 Succinate | cytoplasm | 1.3.3.4 | - | -
CYRDAAT: cob(I)yrinic acid a,c-diamide adenosyltransferase | ATP + Cob(I)yrinate a,c diamide + proton => Adenosyl cobyrinate diamide + triphosphate(5-) | cytoplasm | 2.5.1.17 | 1051651.3.2367_30.peg | -
ADCYRS: adenosylcobyric acid synthase (glutamine-hydrolysing) | Adenosyl cobyrinate diamide + 4 ATP + 4 L-glutamine + 4 Water => adenosyl-cobyric acid + 4 ADP + 4 L-glutamate + 4 proton + 4 hydrogenphosphate | cytoplasm | 6.3.5.10 | 1051651.3.284.peg | -
RZ5PP: alpha-ribazole 5-phosphate phosphatase | N1-(5-Phospho-alpha-D-ribosyl)-5,6-dimethylbenzimidazole + Water => hydrogenphosphate + N1-(alpha-D-ribosyl)-5,6-dimethylbenzimidazole | cytoplasm | 3.1.3.- | - | -
UPP3MT: uroporphyrinogen methyltransferase | 2 S-Adenosyl-L-methionine + Uroporphyrinogen III => 2 S-Adenosyl-L-homocysteine + dihydrosirohydrochlorin + proton | cytoplasm | 2.1.1.107 | - | -
SHCHD2: sirohydrochlorin dehydrogenase (NAD) | dihydrosirohydrochlorin + Nicotinamide adenine dinucleotide => proton + Nicotinamide adenine dinucleotide - reduced + sirohydrochlorin | cytoplasm | 1.3.1.76, 2.1.1.107 | - | -
SHCHF: sirohydrochlorin ferrochelatase | Fe2+ + sirohydrochlorin => 3 proton + Siroheme | cytoplasm | 2.1.1.107, 1.3.1.76, 4.99.1.4 | - | -